One subsystem of 1496.2542.PATRIC.KEGGprot.bhi (csbl/cdifficile_diet_interactions), a genome-scale metabolic model of an organism or community that the file does not name: 4 reactions and 5 genes.
The model file names no subsystems; reactions are grouped by the subsystem or pathway that their identifiers have in BiGG, VMH, KEGG or MetaCyc, so a group may be only a fragment of its pathway.
The model names genes by KEGG entries, such as hht:F506_08165. These are probably homologs, not this organism's own genes.

reaction | equation | compartment | EC | gene rule | PMID
D-Glutamine amidohydrolase | D-Glutamine + H2O => NH3 + D-Glutamate | cytosol | 3.5.1.2, 3.5.1.35, 3.5.1.38 | hht:F506_08165 or cdf:CD630_05580 | -
Glutamate Racemase | L-Glutamate <=> D-Glutamate | cytosol | 5.1.1.3 | cdf:CD630_35620 | -
UDP-N-acetylmuramoyl-L-alanine:D-glutamate ligase(ADP-forming) | UDP-N-acetylmuramoyl-L-alanine + ATP + D-Glutamate => UDP-N-acetylmuramoyl-L-alanyl-D-glutamate + ADP + Phosphate + H+ | cytosol | 6.3.2.9 | cdc:CD196_2494 | -
UDP-N-acetylmuramate:L-alanine ligase (ADP-forming) | ATP + L-Alanine + UDP-MurNAc => UDP-N-acetylmuramoyl-L-alanine + ADP + Phosphate + H+ | cytosol | 6.3.2.8 | cdf:CD630_35180 | -

Subsystem: D-Glutamine and D-glutamate metabolism